ecModel (SysBioChalmers/EnzymeConstrained_humanModels): Aminoacyl-tRNA biosynthesis
Organism: Homo sapiens
20 reactions and 20 genes.

1. (No1) (HMR_5130No1)
   ATP [cytosol] + tRNA(tyr) [cytosol] + tyrosine [cytosol] + 3.6075e-05 prot_P54577 [extracellular] -> AMP [cytosol] + L-tyrosyl-tRNA(tyr) [cytosol] + PPi [cytosol]
   Genes: YARS1

2. (No1) (HMR_5131No1)
   alanine [cytosol] + ATP [cytosol] + tRNA(ala) [cytosol] + 2.3148e-06 prot_P49588 [extracellular] -> AMP [cytosol] + L-alanyl-tRNA(ala) [cytosol] + PPi [cytosol]
   Genes: AARS1

3. (No1) (HMR_5132No1)
   arginine [cytosol] + ATP [cytosol] + tRNA(arg) [cytosol] + 1.7921e-05 prot_P54136 [extracellular] -> AMP [cytosol] + L-arginyl-tRNA(arg) [cytosol] + PPi [cytosol]
   Genes: RARS1

4. (No1) (HMR_5133No1)
   asparagine [cytosol] + ATP [cytosol] + tRNA(asn) [cytosol] + 2.7503e-05 prot_O43776 [extracellular] -> AMP [cytosol] + L-asparaginyl-tRNA(asn) [cytosol] + PPi [cytosol]
   Genes: NARS1

5. (No1) (HMR_5134No1)
   aspartate [cytosol] + ATP [cytosol] + tRNA(asp) [cytosol] + 4.1459e-05 prot_P14868 [extracellular] -> AMP [cytosol] + L-aspartyl-tRNA(asp) [cytosol] + PPi [cytosol]
   Genes: DARS1

6. (No1) (HMR_5135No1)
   ATP [cytosol] + cysteine [cytosol] + tRNA(cys) [cytosol] + 1.9562e-06 prot_P49589 [extracellular] -> AMP [cytosol] + L-cysteinyl-tRNA(cys) [cytosol] + PPi [cytosol]
   Genes: CARS1

7. (No1) (HMR_5136No1)
   ATP [cytosol] + glutamine [cytosol] + tRNA(gln) [cytosol] + 9.9206e-05 prot_P47897 [extracellular] -> AMP [cytosol] + L-glutaminyl-tRNA(gln) [cytosol] + PPi [cytosol]
   Genes: QARS1

8. (No1) (HMR_5137No1)
   ATP [cytosol] + glutamate [cytosol] + tRNA(glu) [cytosol] + 3.4294e-06 prot_P07814 [extracellular] -> AMP [cytosol] + L-glutamyl-tRNA(glu) [cytosol] + PPi [cytosol]
   Genes: EPRS1

9. (No1) (HMR_5138No1)
   ATP [cytosol] + glycine [cytosol] + tRNA(gly) [cytosol] + 1.6693e-05 prot_P41250 [extracellular] -> AMP [cytosol] + glycyl-tRNA(gly) [cytosol] + PPi [cytosol]
   Genes: GARS1

10. (No1) (HMR_5139No1)
   ATP [cytosol] + histidine [cytosol] + tRNA(his) [cytosol] + 6.9444e-06 prot_P12081 [extracellular] -> AMP [cytosol] + L-histidyl-tRNA(his) [cytosol] + PPi [cytosol]
   Genes: HARS1

11. (No1) (HMR_5140No1)
   ATP [cytosol] + isoleucine [cytosol] + tRNA(ile) [cytosol] + 2.6709e-06 prot_P41252 [extracellular] -> AMP [cytosol] + L-isoleucyl-tRNA(ile) [cytosol] + PPi [cytosol]
   Genes: IARS1

12. (No1) (HMR_5141No1)
   ATP [cytosol] + leucine [cytosol] + tRNA(leu) [cytosol] + 0.00034722 prot_Q9P2J5 [extracellular] -> AMP [cytosol] + L-leucyl-tRNA(leu) [cytosol] + PPi [cytosol]
   Genes: LARS1

13. (No1) (HMR_5142No1)
   ATP [cytosol] + lysine [cytosol] + tRNA(lys) [cytosol] + 6.4901e-06 prot_Q15046 [extracellular] -> AMP [cytosol] + L-lysyl-tRNA(lys) [cytosol] + PPi [cytosol]
   Genes: KARS1

14. (No1) (HMR_5143No1)
   ATP [cytosol] + methionine [cytosol] + tRNA(met) [cytosol] + 0.0084175 prot_P56192 [extracellular] -> AMP [cytosol] + L-methionyl-tRNA(met) [cytosol] + PPi [cytosol]
   Genes: MARS1

15. (No1) (HMR_5145No1)
   ATP [cytosol] + phenylalanine [cytosol] + tRNA(phe) [cytosol] + 9.5785e-05 prot_Q9NSD9 [extracellular] + 9.5785e-05 prot_Q9Y285 [extracellular] -> AMP [cytosol] + L-phenylalanyl-tRNA(phe) [cytosol] + PPi [cytosol]
   Genes: FARSB and FARSA

16. (No1) (HMR_5146No1)
   ATP [cytosol] + proline [cytosol] + tRNA(pro) [cytosol] + 3.4294e-06 prot_P07814 [extracellular] -> AMP [cytosol] + L-prolyl-tRNA(pro) [cytosol] + PPi [cytosol]
   Genes: EPRS1

17. (No1) (HMR_5147No1)
   ATP [cytosol] + serine [cytosol] + tRNA(ser) [cytosol] + 7.1225e-05 prot_P49591 [extracellular] -> AMP [cytosol] + L-seryl-tRNA(ser) [cytosol] + PPi [cytosol]
   Genes: SARS1

18. (No1) (HMR_5148No1)
   ATP [cytosol] + threonine [cytosol] + tRNA(thr) [cytosol] + 3.0864e-06 prot_P26639 [extracellular] -> AMP [cytosol] + L-threonyl-tRNA(thr) [cytosol] + PPi [cytosol]
   Genes: TARS1

19. (No1) (HMR_5149No1)
   ATP [cytosol] + tRNA(trp) [cytosol] + tryptophan [cytosol] + 0.00019841 prot_P23381 [extracellular] -> AMP [cytosol] + L-tryptophanyl-tRNA(trp) [cytosol] + PPi [cytosol]
   Genes: WARS1

20. (No1) (HMR_5150No1)
   ATP [cytosol] + tRNA(val) [cytosol] + valine [cytosol] + 5.5556e-06 prot_P26640 [extracellular] -> AMP [cytosol] + L-valyl-tRNA(val) [cytosol] + PPi [cytosol]
   Genes: VARS1